Organism: Bos taurus
Category: Metabolite Pathway / Metabolic
Propagated by homology from SMP0042501

Description:
A triglyceride (TG, triacylglycerol, TAG, or triacylglyceride) is an ester derived from glycerol and three fatty acids. Triglycerides are the main constituents of body fat in humans and other animals, as well as vegetable fat. They are also present in the blood to enable the bidirectional transference of adipose fat and blood glucose from the liver, and are a major component of human skin oils (Wikipedia). De novo biosynthesis of triglycerides is also known as the phosphatidic acid pathway, and it is mainly associated with the liver and adipose tissue. All membrane-localized enzymes are coloured dark green in the image. First, dihydroxyacetone phosphate (or glycerone phosphate) from glycolysis is used by the cytosolic enzyme glycerol-3-phosphate dehydrogenase [NAD(+)] to synthesize sn-glycerol 3-phosphate. Second, the mitochondrial outer membrane enzyme glycerol-3-phosphate acyltransferase esterifies an acyl-group to the sn-1 position of sn-glycerol 3-phosphate to form 1-acyl-sn-glycerol 3-phosphate (lysophosphatidic acid or LPA). The next three steps are localized to the endoplasmic reticulum membrane. The enzyme 1-acyl-sn-glycerol-3-phosphate acyltransferase converts LPA into phosphatidic acid (1,2-diacyl-sn-glycerol 3-phosphate) by esterifying an acyl-group to the sn-2 position of the glycerol backbone. Next, magnesium-dependent phosphatidate phosphatase catalyzes the conversion of phosphatidic acid into diacylglycerol. Last, the enzyme diacylglycerol O-acyltransferase synthesizes triacylglycerol from diacylglycerol and a fatty acyl-CoA.

Proteins:
Glycerol-3-phosphate dehydrogenase [NAD(+)], cytoplasmic (GPD1, Q5EA88); Dihydroxyacetone phosphate acyltransferase (GNPAT, A4IF87); Lipin 1 (LPIN1, E1BPE8); Diacylglycerol O-acyltransferase 1 (DGAT1, Q8MK44); 1-acyl-sn-glycerol-3-phosphate acyltransferase alpha (AGPAT1, Q95JH2)

Metabolites:
Coenzyme A; DG(i-24:0/12:0/0:0); Dihydroxyacetone phosphate; Glycerol 3-phosphate; Hydrogen Ion; Isohexadecanoyl-CoA; Isotetracosanoyl-CoA; LPA(i-24:0/0:0); Lauroyl-CoA; NAD; NADH; PA(i-24:0/12:0); Phosphate; TG(i-24:0/12:0/i-16:0); Water

Reactions:
1. NADH + Dihydroxyacetone phosphate + Hydrogen Ion => NAD + Glycerol 3-phosphate; catalysed by Glycerol-3-phosphate dehydrogenase [NAD(+)], cytoplasmic (GPD1)
2. Isotetracosanoyl-CoA + Glycerol 3-phosphate => Coenzyme A + LPA(i-24:0/0:0); catalysed by Dihydroxyacetone phosphate acyltransferase (GNPAT)
3. Transport: LPA(i-24:0/0:0) [Mitochondrial Outer Membrane] => LPA(i-24:0/0:0) [Endoplasmic Reticulum Membrane]
4. Lauroyl-CoA + LPA(i-24:0/0:0) => Coenzyme A + PA(i-24:0/12:0); catalysed by 1-acyl-sn-glycerol-3-phosphate acyltransferase alpha (AGPAT1)
5. Water + PA(i-24:0/12:0) => DG(i-24:0/12:0/0:0) + Phosphate; catalysed by Lipin 1 (LPIN1)
6. Isohexadecanoyl-CoA + DG(i-24:0/12:0/0:0) => Coenzyme A + TG(i-24:0/12:0/i-16:0); catalysed by Diacylglycerol O-acyltransferase 1 (DGAT1)

Linked pathways:
Glycolysis via Dihydroxyacetone phosphate

References:
PMID 8944226, PMID 16305752, PMID 11860120, PMID 19393038, PMID 11827942, PMID 12077321

Pathway: De Novo Triacylglycerol Biosynthesis TG(i-24:0/12:0/i-16:0) (SMP0111690, PW112733)